One subsystem of Gut microbiome atlas model msp_0512, a genome-scale metabolic model of [Firmicutes] bacterium CAG:321 (metagenomic species pangenome msp_0512): 4 reactions.
The model file names no subsystems; reactions are grouped by the subsystem or pathway that their identifiers have in BiGG, VMH, KEGG or MetaCyc, so a group may be only a fragment of its pathway.

1. (R)-2-Methylmalate hydro-lyase, EC 4.2.1.35
   D-Citramalate <=> H2O + Citraconate  (cytosol)

2. rxn02751
   H2O + Citraconate <=> D-erythro-3-Methylmalate  (cytosol)

3. 2-Isopropylmalate hydro-lyase, EC 4.2.1.33
   2-Isopropylmalate <=> H2O + 2-Isopropylmaleate  (cytosol)

4. 3-Isopropylmalate hydro-lyase, EC 4.2.1.33
   3-Isopropylmalate <=> H2O + 2-Isopropylmaleate  (cytosol)

Subsystem: Valine, leucine and isoleucine biosynthesis